5-aminoimidazole ribonucleotide biosynthesis I in an organism or community that the file does not name
Subsystem of GCA_002959915.1 (dienerlab/2026_strain_course), a genome-scale metabolic model of an organism or community that the file does not name. It holds 3 reactions and 3 genes.

1. 5-phosphoribosylamine:diphosphate phospho-alpha-D-ribosyltransferase (glutamate-amidating), EC 2.4.2.14
   H2O + L-Glutamine + PRPP => PPi + H+ + L-Glutamate + 5-Phosphoribosylamine  (cytosol)
   Genes: PPDE01000001_1_122

2. 5-Phospho-D-ribosylamine:glycine ligase (ADP-forming), EC 6.3.4.13
   ATP + Glycine + 5-Phosphoribosylamine => Phosphate + H+ + ADP + GAR  (cytosol)
   Genes: PPDE01000001_1_126

3. 2-(Formamido)-N1-(5-phosphoribosyl)acetamidine cyclo-ligase (ADP-forming), EC 6.3.3.1
   ATP + 5'-Phosphoribosylformylglycinamidine => Phosphate + H+ + ADP + AIR  (cytosol)
   Genes: PPDE01000001_1_123